Nitrogen metabolism in Streptococcus suis D9
Subsystem of Path2Models BMID000000142756, a genome-scale metabolic model of Streptococcus suis D9. It holds 8 reactions and 4 genes.
The model assigns no subsystems; reactions are grouped by the KEGG pathway of their KEGG reaction, so a group may be only a fragment of its pathway. Arrows are two-way because the pipeline did not curate directions.

1. L-Glutamate:ammonia ligase (ADP-forming), EC 6.3.1.2
   H(+) + L-glutamine zwitterion + ADP + phosphate <-> NH4(+) + ATP + L-glutamate  (intracellular)
   Genes: SSUD9_0166

2. L-Glutamate:NADP+ oxidoreductase (deaminating), EC 1.4.1.13, 1.4.1.2, 1.4.1.3, 1.4.1.4
   H2O + NADP(+) + L-glutamate <-> H(+) + NH4(+) + 2-oxoglutarate + NADPH  (intracellular)
   Genes: SSUD9_0274

3. L-glutamate:NAD+ oxidoreductase (deaminating), EC 1.4.1.2, 1.4.1.3, 1.4.1.4
   H2O + NAD(+) + L-glutamate <-> H(+) + NADH(2-) + NH4(+) + 2-oxoglutarate  (intracellular)
   Genes: SSUD9_0274

4. L-glutamate:NAD+ oxidoreductase (transaminating), EC 1.4.1.14
   H(+) + NADH(2-) + 2-oxoglutarate + L-glutamine zwitterion <-> NAD(+) + 2 L-glutamate  (intracellular)
   Genes: SSUD9_0274

5. L-Glutamate:NADP+ oxidoreductase (transaminating), EC 1.4.1.13
   H(+) + 2-oxoglutarate + L-glutamine zwitterion + NADPH <-> NADP(+) + 2 L-glutamate  (intracellular)
   Genes: SSUD9_0274

6. Carbon-dioxide:ammonia ligase (ADP-forming,carbamate-phosphorylating), EC 6.3.4.16
   3 H(+) + carbamoyl phosphate(2-) + 2 ADP + phosphate <-> CO(2) + NH4(+) + H2O + 2 ATP  (intracellular)
   Genes: SSUD9_0791

7. carbonate hydro-lyase (carbon-dioxide-forming), EC 1.6.5.4, 4.2.1.1
   H(+) + bicarbonate <-> CO(2) + H2O  (intracellular)
   Genes: SSUD9_2054

8. ATP:carbamate phosphotransferase, EC 2.7.2.2, 6.3.4.16
   ATP + carbamate <-> carbamoyl phosphate(2-) + ADP  (intracellular)
   Genes: SSUD9_0791